One subsystem of 176279.9 (emmamglass/PATHGENN), a genome-scale metabolic model of Staphylococcus epidermidis RP62A: 4 reactions and 1 gene.
The model file names no subsystems; reactions are grouped by the subsystem or pathway that their identifiers have in BiGG, VMH, KEGG or MetaCyc, so a group may be only a fragment of its pathway.
Gene identifiers with a prefix, such as cbb:CLD_2374, appear to be sequence matches in KEGG and can belong to other species.

1. Glycochenodeoxycholate amidohydrolase, EC 3.5.1.24
   Glycochenodeoxycholate + H2O <-> Chenodiol + Glycine  (cytosol)
   Genes: cbb:CLD_2374

2. Glycocholate amidohydrolase, EC 3.5.1.24
   Glycocholate + H2O <-> Cholate + Glycine  (cytosol)
   Genes: cbb:CLD_2374

3. Taurocholate amidohydrolase, EC 3.5.1.24
   Taurocholate + H2O <-> Taurine + Cholate  (cytosol)
   Genes: cbb:CLD_2374

4. chenodeoxycholoyltaurine amidohydrolase, EC 3.5.1.24, 3.5.1.74
   Taurochenodeoxycholate + H2O <-> Taurine + Chenodiol  (cytosol)
   Genes: cbb:CLD_2374

Subsystem: Primary bile acid biosynthesis